Microbial metabolism in diverse environments - Spirosoma foliorum (part 1 of 2)
KEGG pathway sfol01120
Organism: Spirosoma foliorum (Prokaryotes > Bacteria > Bacteroidota > Spirosoma)
Projected from a reference pathway through KEGG orthologs, so not all of it need apply to this organism.
Class: Pathway map

Pentose phosphate pathway (Pentose phosphate cycle) (module M00004, complete in this genome)
(1) beta-D-Glucose 6-phosphate <=> D-Glucono-1,5-lactone 6-phosphate. beta-D-Glucose 6-phosphate + NADP+ <=> D-Glucono-1,5-lactone 6-phosphate + NADPH + H+ (R02736, EC 1.1.1.363, 1.1.1.49). Catalysed by glucose-6-phosphate 1-dehydrogenase: zwf (H3H32_15865). Alternatively: beta-D-Glucose 6-phosphate + NAD+ <=> D-Glucono-1,5-lactone 6-phosphate + NADH + H+ (R10907, EC 1.1.1.363). Catalysed by glucose-6-phosphate 1-dehydrogenase: zwf.
(2) D-Glucono-1,5-lactone 6-phosphate <=> 6-Phospho-D-gluconate. D-Glucono-1,5-lactone 6-phosphate + H2O <=> 6-Phospho-D-gluconate (R02035, EC 3.1.1.31). Catalysed by 6-phosphogluconolactonase: pgl (H3H32_15855); 6-phosphogluconolactonase: H3H32_32370.
(3) 6-Phospho-D-gluconate <=> D-Ribulose 5-phosphate. 6-Phospho-D-gluconate + NADP+ <=> D-Ribulose 5-phosphate + CO2 + NADPH + H+ (R01528, EC 1.1.1.44). Catalysed by 6-phosphogluconate dehydrogenase: gnd (H3H32_09615), gnd (H3H32_25780). Alternatively: 6-Phospho-D-gluconate + NAD+ <=> D-Ribulose 5-phosphate + CO2 + NADH + H+ (R10221, EC 1.1.1.343). Catalysed by 6-phosphogluconate dehydrogenase: gnd.
(4) D-Ribulose 5-phosphate <=> D-Xylulose 5-phosphate (R01529, EC 5.1.3.1). Catalysed by ribulose-phosphate 3-epimerase: H3H32_14060.
(5) From the product of step 3: D-Ribulose 5-phosphate <=> D-Ribose 5-phosphate. D-Ribose 5-phosphate <=> D-Ribulose 5-phosphate (R01056, EC 5.3.1.6). Catalysed by ribose 5-phosphate isomerase B: H3H32_15880.
(6) D-Ribose 5-phosphate + D-Xylulose 5-phosphate <=> Sedoheptulose 7-phosphate + D-Glyceraldehyde 3-phosphate. Sedoheptulose 7-phosphate + D-Glyceraldehyde 3-phosphate <=> D-Ribose 5-phosphate + D-Xylulose 5-phosphate (R01641, EC 2.2.1.1). Catalysed by transketolase: tkt (H3H32_12235), H3H32_14080, H3H32_14090, H3H32_15365, H3H32_15375, H3H32_17915, H3H32_17930, H3H32_31750, H3H32_31755.
(7) Sedoheptulose 7-phosphate + D-Glyceraldehyde 3-phosphate <=> D-Erythrose 4-phosphate + D-Fructose 6-phosphate (R08575, EC 2.2.1.2). Catalysed by transaldolase: tal (H3H32_15805), fsa (H3H32_19755).
(8) D-Erythrose 4-phosphate + D-Xylulose 5-phosphate <=> D-Fructose 6-phosphate + D-Glyceraldehyde 3-phosphate. D-Fructose 6-phosphate + D-Glyceraldehyde 3-phosphate <=> D-Erythrose 4-phosphate + D-Xylulose 5-phosphate (R01067, EC 2.2.1.1). Catalysed by transketolase: tkt, H3H32_14080, H3H32_14090, H3H32_15365, H3H32_15375, H3H32_17915, H3H32_17930, H3H32_31750, H3H32_31755.
(9) D-Fructose 6-phosphate <=> alpha-D-Glucose 6-phosphate. alpha-D-Glucose 6-phosphate <=> D-Fructose 6-phosphate (R13199, EC 5.3.1.9). Catalysed by glucose-6-phosphate isomerase: pgi (H3H32_01860).
(10) alpha-D-Glucose 6-phosphate <=> beta-D-Glucose 6-phosphate (R02739, EC 5.3.1.9). Catalysed by glucose-6-phosphate isomerase: pgi.

Galacturonate degradation, bacteria, galacturonate => pyruvate + glyceraldehyde-3P (module M00631, complete in this genome)
(1) D-Galacturonate <=> D-Tagaturonate (R01983, EC 5.3.1.12). Catalysed by glucuronate isomerase: uxaC (H3H32_05065), uxaC (H3H32_05225).
(2) D-Tagaturonate <=> D-Altronate. D-Altronate + NAD+ <=> D-Tagaturonate + NADH + H+ (R02555, EC 1.1.1.58). Catalysed by tagaturonate reductase: H3H32_05075, H3H32_05205.
(3) D-Altronate <=> 2-Dehydro-3-deoxy-D-gluconate. D-Altronate <=> 2-Dehydro-3-deoxy-D-gluconate + H2O (R01540, EC 4.2.1.7). Catalysed by altronate hydrolase: H3H32_05070, H3H32_21025.
(4) 2-Dehydro-3-deoxy-D-gluconate <=> 2-Dehydro-3-deoxy-6-phospho-D-gluconate. ATP + 2-Dehydro-3-deoxy-D-gluconate <=> ADP + 2-Dehydro-3-deoxy-6-phospho-D-gluconate (R01541, EC 2.7.1.45). Catalysed by 2-dehydro-3-deoxygluconokinase: H3H32_05060, H3H32_05210.
(5) 2-Dehydro-3-deoxy-6-phospho-D-gluconate <=> Pyruvate + D-Glyceraldehyde 3-phosphate. 2-Dehydro-3-deoxy-6-phospho-D-gluconate <=> D-Glyceraldehyde 3-phosphate + Pyruvate (R05605, EC 4.1.2.14). Catalysed by 2-dehydro-3-deoxyphosphogluconate aldolase / (4S)-4-hydroxy-2-oxoglutarate aldolase: H3H32_05055, H3H32_18955.

Reductive pentose phosphate cycle (Calvin cycle) (module M00165, partly present)
(1) CO2 + D-Ribulose 1,5-bisphosphate <=> 3-Phospho-D-glycerate. Reaction R00024. No gene is listed for this step.
(2) 3-Phospho-D-glycerate <=> 3-Phospho-D-glyceroyl phosphate. ATP + 3-Phospho-D-glycerate <=> ADP + 3-Phospho-D-glyceroyl phosphate (R01512, EC 2.7.2.3). Catalysed by phosphoglycerate kinase: H3H32_02435.
(3) 3-Phospho-D-glyceroyl phosphate <=> D-Glyceraldehyde 3-phosphate. D-Glyceraldehyde 3-phosphate + Orthophosphate + NAD+ <=> 3-Phospho-D-glyceroyl phosphate + NADH + H+ (R01061, EC 1.2.1.12). Catalysed by glyceraldehyde 3-phosphate dehydrogenase (phosphorylating): gap (H3H32_12130), H3H32_23855.
(4) D-Glyceraldehyde 3-phosphate <=> Glycerone phosphate (R01015, EC 5.3.1.1). Catalysed by triosephosphate isomerase (TIM): H3H32_30560.
(5) D-Glyceraldehyde 3-phosphate + Glycerone phosphate <=> D-Fructose 1,6-bisphosphate. D-Fructose 1,6-bisphosphate <=> Glycerone phosphate + D-Glyceraldehyde 3-phosphate (R01068, EC 4.1.2.13). Catalysed by fructose-bisphosphate aldolase, class II: fbaA (H3H32_24705).
(6) D-Fructose 1,6-bisphosphate <=> D-Fructose 6-phosphate. D-Fructose 1,6-bisphosphate + H2O <=> D-Fructose 6-phosphate + Orthophosphate (R00762, EC 3.1.3.11). Catalysed by fructose-1,6-bisphosphatase I: fbp (H3H32_05045).
(7) D-Fructose 6-phosphate + D-Glyceraldehyde 3-phosphate <=> D-Erythrose 4-phosphate + D-Xylulose 5-phosphate. Reaction R01067 (tkt, H3H32_14080, H3H32_14090, H3H32_15365, H3H32_15375, H3H32_17915, H3H32_17930, H3H32_31750, H3H32_31755), as in step 8 of module M00004.
(8) D-Erythrose 4-phosphate + Glycerone phosphate <=> Sedoheptulose 1,7-bisphosphate. Sedoheptulose 1,7-bisphosphate <=> Glycerone phosphate + D-Erythrose 4-phosphate (R01829, EC 4.1.2.13). Catalysed by fructose-bisphosphate aldolase, class II: fbaA.
(9) From the product of step 7: D-Erythrose 4-phosphate + D-Fructose 6-phosphate <=> Sedoheptulose 7-phosphate + D-Glyceraldehyde 3-phosphate. Reaction R08575 (tal, fsa), as in step 7 of module M00004.
(10) From the product of step 8: Sedoheptulose 1,7-bisphosphate <=> Sedoheptulose 7-phosphate. Reaction R01845. No gene is listed for this step.
(11) Sedoheptulose 7-phosphate + D-Glyceraldehyde 3-phosphate <=> D-Ribose 5-phosphate + D-Xylulose 5-phosphate. Reaction R01641 (tkt, H3H32_14080, H3H32_14090, H3H32_15365, H3H32_15375, H3H32_17915, H3H32_17930, H3H32_31750, H3H32_31755), as in step 6 of module M00004.
(12) D-Ribose 5-phosphate <=> D-Ribulose 5-phosphate. Reaction R01056 (H3H32_15880), as in step 5 of module M00004.
(13) From the product of step 11: D-Xylulose 5-phosphate <=> D-Ribulose 5-phosphate. Reaction R01529 (H3H32_14060), as in step 4 of module M00004.
(14) D-Ribulose 5-phosphate <=> D-Ribulose 1,5-bisphosphate. Reaction R01523. No gene is listed for this step.

Reductive citrate cycle (Arnon-Buchanan cycle) (module M00173, partly present)
(1) Acetyl-CoA <=> Pyruvate. Reaction R01196 or R10866. No gene is listed for this step.
(2) Pyruvate <=> Phosphoenolpyruvate. Reaction R00199 or R00206. No gene is listed for this step.
(3) Phosphoenolpyruvate <=> Oxaloacetate. Reaction R00345. No gene is listed for this step.
Alternative to steps 2-3: Pyruvate <=> Oxaloacetate. ATP + Pyruvate + HCO3- <=> ADP + Orthophosphate + Oxaloacetate (R00344, EC 6.4.1.1). Catalysed by pyruvate carboxylase: H3H32_36320.
(4) Oxaloacetate <=> (S)-Malate. (S)-Malate + NAD+ <=> Oxaloacetate + NADH + H+ (R00342, EC 1.1.1.37). Catalysed by malate dehydrogenase: mdh (H3H32_25165).
(5) (S)-Malate <=> Fumarate. (S)-Malate <=> Fumarate + H2O (R01082, EC 4.2.1.2). Catalysed by fumarate hydratase, class II: fumC (H3H32_15835).
(6) Fumarate <=> Succinate. Quinone + Succinate <=> Hydroquinone + Fumarate (R02164, EC 1.3.5.1). Catalysed by succinate dehydrogenase flavoprotein subunit: H3H32_28800; succinate dehydrogenase iron-sulfur subunit: H3H32_28795; succinate dehydrogenase cytochrome b subunit: H3H32_11905, H3H32_28805.
(7) Succinate <=> Succinyl-CoA. ATP + Succinate + CoA <=> ADP + Orthophosphate + Succinyl-CoA (R00405, EC 6.2.1.5). Catalysed by succinyl-CoA synthetase alpha subunit: sucD (H3H32_20790); succinyl-CoA synthetase beta subunit: sucC (H3H32_17890).
(8) Succinyl-CoA <=> 2-Oxoglutarate. Reaction R01197. No gene is listed for this step.
(9) 2-Oxoglutarate <=> Isocitrate. Isocitrate + NADP+ <=> 2-Oxoglutarate + CO2 + NADPH + H+ (R00267, EC 1.1.1.42). Catalysed by isocitrate dehydrogenase: H3H32_27490.
(10) Isocitrate <=> cis-Aconitate. Isocitrate <=> cis-Aconitate + H2O (R01900, EC 4.2.1.3). Catalysed by aconitate hydratase 2 / 2-methylisocitrate dehydratase: H3H32_07270; aconitate hydratase A / 2-methylisocitrate dehydratase: H3H32_12405.
(11) cis-Aconitate <=> Citrate. Citrate <=> cis-Aconitate + H2O (R01325, EC 4.2.1.3). Catalysed by aconitate hydratase 2 / 2-methylisocitrate dehydratase: H3H32_07270; aconitate hydratase A / 2-methylisocitrate dehydratase: H3H32_12405.
(12) Citrate <=> (3S)-Citryl-CoA. Reaction R01322. No gene is listed for this step.
(13) (3S)-Citryl-CoA <=> Oxaloacetate + Acetyl-CoA. Reaction R00354. No gene is listed for this step.

Methylcitrate cycle (module M00982, partly present)
(1) Oxaloacetate + Propanoyl-CoA <=> 2-Methylcitrate. Reaction R00931. No gene is listed for this step.
(2) 2-Methylcitrate <=> 2-Methyl-trans-aconitate. Reaction R11263. No gene is listed for this step.
(3) 2-Methyl-trans-aconitate <=> (Z)-But-2-ene-1,2,3-tricarboxylate. Reaction R11264. No gene is listed for this step.
(4) (Z)-But-2-ene-1,2,3-tricarboxylate <=> (2S,3R)-3-Hydroxybutane-1,2,3-tricarboxylate. (2S,3R)-3-Hydroxybutane-1,2,3-tricarboxylate <=> (Z)-But-2-ene-1,2,3-tricarboxylate + H2O (R04425, EC 4.2.1.99). Catalysed by aconitate hydratase 2 / 2-methylisocitrate dehydratase: H3H32_07270; aconitate hydratase A / 2-methylisocitrate dehydratase: H3H32_12405.
(5) (2S,3R)-3-Hydroxybutane-1,2,3-tricarboxylate <=> Succinate. Reaction R00409. No gene is listed for this step.
(6) Succinate <=> Fumarate. Reaction R02164 (H3H32_28800, H3H32_28795, H3H32_11905, H3H32_28805), as in step 6 of module M00173.
(7) Fumarate <=> (S)-Malate. Reaction R01082 (fumC), as in step 5 of module M00173.
(8) (S)-Malate <=> Oxaloacetate. Reaction R00342 (mdh), as in step 4 of module M00173. Alternatively: (S)-Malate + Quinone <=> Oxaloacetate + Hydroquinone (R00361, EC 1.1.5.4). Catalysed by malate dehydrogenase (quinone): H3H32_15640.

Assimilatory sulfate reduction, sulfate => H2S (module M00176, partly present)
(1) Sulfate <=> Adenylyl sulfate. ATP + Sulfate <=> Diphosphate + Adenylyl sulfate (R00529, EC 2.7.7.4). Catalysed by sulfate adenylyltransferase subunit 1: H3H32_09370; sulfate adenylyltransferase subunit 2: cysD (H3H32_09385).
(2) Adenylyl sulfate <=> 3'-Phosphoadenylyl sulfate. Reaction R00509. No gene is listed for this step.
(3) 3'-Phosphoadenylyl sulfate <=> Sulfite. Thioredoxin + 3'-Phosphoadenylyl sulfate <=> Thioredoxin disulfide + Sulfite + Adenosine 3',5'-bisphosphate (R02021, EC 1.8.4.8). Catalysed by phosphoadenosine phosphosulfate reductase: H3H32_09390.
(4) Sulfite <=> Hydrogen sulfide. Hydrogen sulfide + 3 NADP+ + 3 H2O <=> Sulfite + 3 NADPH + 3 H+ (R00858, EC 1.8.1.2). Catalysed by sulfite reductase (NADPH) flavoprotein alpha-component: H3H32_06990. Alternatively: Hydrogen sulfide + 6 Oxidized ferredoxin + 3 H2O <=> Sulfite + 6 Reduced ferredoxin + 6 H+ (R00859, EC 1.8.7.1). Catalysed by sulfite reductase (ferredoxin): H3H32_12240.

Coenzyme M biosynthesis (module M00358, partly present)
(1) Phosphoenolpyruvate <=> (2R)-O-Phospho-3-sulfolactate. (2R)-O-Phospho-3-sulfolactate <=> Sulfite + Phosphoenolpyruvate (R07476, EC 4.4.1.19). Catalysed by phosphosulfolactate synthase: H3H32_19830.
(2) (2R)-O-Phospho-3-sulfolactate <=> (2R)-3-Sulfolactate. (2R)-O-Phospho-3-sulfolactate + H2O <=> (2R)-3-Sulfolactate + Orthophosphate (R05789, EC 3.1.3.71). Catalysed by 2-phosphosulfolactate phosphatase: H3H32_36820.
(3) (2R)-3-Sulfolactate <=> 3-Sulfopyruvate. (2R)-3-Sulfolactate + NAD+ <=> 3-Sulfopyruvate + NADH + H+ (R07136, EC 1.1.1.337, 1.1.1.37). Catalysed by malate dehydrogenase: mdh; L-2-hydroxycarboxylate dehydrogenase (NAD+): H3H32_24840.
(4) 3-Sulfopyruvate <=> Sulfoacetaldehyde. Reaction R05774. No gene is listed for this step.
(5) Sulfoacetaldehyde <=> Coenzyme M. Reaction R09153. No gene is listed for this step.

Formaldehyde assimilation, ribulose monophosphate pathway (module M00345, partly present)
(1) D-Ribulose 5-phosphate + Formaldehyde <=> D-arabino-Hex-3-ulose 6-phosphate (R05338, EC 4.1.2.43). Catalysed by 3-hexulose-6-phosphate synthase: H3H32_02950.
(2) D-arabino-Hex-3-ulose 6-phosphate <=> D-Fructose 6-phosphate. Reaction R05339. No gene is listed for this step.
(3) D-Fructose 6-phosphate <=> D-Fructose 1,6-bisphosphate. ATP + D-Fructose 6-phosphate <=> ADP + D-Fructose 1,6-bisphosphate (R00756, EC 2.7.1.11). Catalysed by 6-phosphofructokinase 1: pfkA (H3H32_22265).
(4) D-Fructose 1,6-bisphosphate <=> D-Glyceraldehyde 3-phosphate. Reaction R01068 (fbaA), as in step 5 of module M00165.

Assimilatory nitrate reduction, nitrate => ammonia (module M00531, partly present)
(1) Nitrate <=> Nitrite. Nitrite + H2O + 2 Oxidized ferredoxin <=> Nitrate + 2 Reduced ferredoxin (R00791, EC 1.7.7.2). Catalysed by ferredoxin-nitrate reductase: H3H32_29715.
(2) Nitrite <=> Ammonia. Ammonia + 3 NAD+ + 2 H2O <=> Nitrite + 3 NADH + 3 H+ (R00787, EC 1.7.1.15). Catalysed by nitrite reductase (NADH) large subunit: nirB (H3H32_29735); nitrite reductase (NADH) small subunit: nirD (H3H32_29740).

Sulfur oxidation, tetrathionate intermediate (S4I) pathway, thiosulfate => sulfur + sulfate + thiosulfate (module M00984, partly present)
(1) Thiosulfate <=> Tetrathionate. 2 Thiosulfate + Decylubiquinone <=> Tetrathionate + Decylubiquinol (R07177, EC 1.8.5.2). Catalysed by thiosulfate dehydrogenase (quinone) large subunit: H3H32_01625. Alternatively: 2 Thiosulfate + 2 Ferricytochrome c <=> Tetrathionate + 2 Ferrocytochrome c (R00029, EC 1.8.2.2). Catalysed by thiosulfate dehydrogenase: H3H32_28180.
(2) Tetrathionate <=> Sulfur + Thiosulfate + Sulfate. Reaction R13400. No gene is listed for this step.

Further reactions
Acetyl-CoA <=> Malonyl-CoA. ATP + Acetyl-CoA + HCO3- <=> ADP + Orthophosphate + Malonyl-CoA (R00742, EC 6.4.1.2). Catalysed by acetyl-CoA carboxylase, biotin carboxylase subunit: accC (H3H32_30760); acetyl-CoA carboxylase carboxyl transferase subunit alpha: H3H32_15925; acetyl-CoA carboxylase carboxyl transferase subunit beta: H3H32_00150, H3H32_36990; acetyl-CoA carboxylase biotin carboxyl carrier protein: accB (H3H32_30765).
3-Hydroxypropionyl-CoA <=> Propenoyl-CoA. 3-Hydroxypropionyl-CoA <=> Propenoyl-CoA + H2O (R03045, EC 4.2.1.17). Catalysed by 3-hydroxyacyl-CoA dehydrogenase / enoyl-CoA hydratase / 3-hydroxybutyryl-CoA epimerase: H3H32_28025.
Propanoyl-CoA <=> (S)-Methylmalonyl-CoA. ATP + Propanoyl-CoA + HCO3- <=> ADP + Orthophosphate + (S)-Methylmalonyl-CoA (R01859, EC 6.4.1.3). Catalysed by propionyl-CoA carboxylase beta subunit: H3H32_16675.
(S)-Methylmalonyl-CoA <=> (R)-Methylmalonyl-CoA. (R)-Methylmalonyl-CoA <=> (S)-Methylmalonyl-CoA (R02765, EC 5.1.99.1). Catalysed by methylmalonyl-CoA/ethylmalonyl-CoA epimerase: mce (H3H32_33005).
(R)-Methylmalonyl-CoA <=> Succinyl-CoA (R00833, EC 5.4.99.2). Catalysed by methylmalonyl-CoA mutase: H3H32_25640.
Crotonoyl-CoA <=> (S)-3-Hydroxybutanoyl-CoA. (S)-3-Hydroxybutanoyl-CoA <=> Crotonoyl-CoA + H2O (R03026, EC 4.2.1.17). Catalysed by 3-hydroxyacyl-CoA dehydrogenase / enoyl-CoA hydratase / 3-hydroxybutyryl-CoA epimerase: H3H32_28025.
(S)-3-Hydroxybutanoyl-CoA <=> Acetoacetyl-CoA. (S)-3-Hydroxybutanoyl-CoA + NAD+ <=> Acetoacetyl-CoA + NADH + H+ (R01975, EC 1.1.1.35). Catalysed by 3-hydroxyacyl-CoA dehydrogenase / enoyl-CoA hydratase / 3-hydroxybutyryl-CoA epimerase: H3H32_28025; 3-hydroxyacyl-CoA dehydrogenase: H3H32_36770.
Acetoacetyl-CoA <=> Acetyl-CoA. 2 Acetyl-CoA <=> CoA + Acetoacetyl-CoA (R00238, EC 2.3.1.16, 2.3.1.9). Catalysed by acetyl-CoA C-acetyltransferase: H3H32_15705, H3H32_28020; acetyl-CoA acyltransferase: H3H32_29365.
Catechol <=> 2-Hydroxymuconate semialdehyde. Catechol + Oxygen <=> 2-Hydroxymuconate semialdehyde (R00816, EC 1.13.11.2). Catalysed by catechol 2,3-dioxygenase: H3H32_32355.
4-Methylcatechol <=> 2-Hydroxy-5-methyl-cis,cis-muconic semialdehyde. 4-Methylcatechol + Oxygen <=> 2-Hydroxy-5-methyl-cis,cis-muconic semialdehyde (R05295, EC 1.13.11.2). Catalysed by catechol 2,3-dioxygenase: H3H32_32355.
(2S)-Ethylmalonyl-CoA <=> (2R)-Ethylmalonyl-CoA (R09979, EC 5.1.99.1). Catalysed by methylmalonyl-CoA/ethylmalonyl-CoA epimerase: mce.
Oxaloacetate + Acetyl-CoA <=> Citrate. Citrate + CoA <=> Acetyl-CoA + H2O + Oxaloacetate (R00351, EC 2.3.3.1). Catalysed by citrate synthase: H3H32_29010.
Isocitrate <=> Oxalosuccinate. Isocitrate + NADP+ <=> Oxalosuccinate + NADPH + H+ (R01899, EC 1.1.1.42). Catalysed by isocitrate dehydrogenase: H3H32_27490.
Oxalosuccinate <=> 2-Oxoglutarate. Oxalosuccinate <=> 2-Oxoglutarate + CO2 (R00268, EC 1.1.1.42). Catalysed by isocitrate dehydrogenase: H3H32_27490.
2-Oxoglutarate <=> L-Glutamate. L-Glutamate + NADP+ + H2O <=> 2-Oxoglutarate + Ammonia + NADPH + H+ (R00248, EC 1.4.1.13, 1.4.1.3). Catalysed by glutamate dehydrogenase (NAD(P)+): H3H32_31180; glutamate synthase (NADPH) large chain: gltB (H3H32_12045); glutamate synthase (NADPH) small chain: H3H32_12040.
5-Oxopentanoate <=> Glutarate. 5-Oxopentanoate + NAD+ + H2O <=> Glutarate + NADH + H+ (R02401, EC 1.2.1.20). Catalysed by succinate-semialdehyde dehydrogenase / glutarate-semialdehyde dehydrogenase: H3H32_00015, H3H32_36855.
Glutaryl-CoA <=> Crotonoyl-CoA. Glutaryl-CoA + Electron-transferring flavoprotein <=> Crotonoyl-CoA + Reduced electron-transferring flavoprotein + CO2 (R02488, EC 1.3.8.6). Catalysed by glutaryl-CoA dehydrogenase: H3H32_17660.
L-Lysine <=> D-Lysine (R00460, EC 5.1.1.10). Catalysed by amino-acid racemase: H3H32_08735.
L-2-Aminoadipate 6-semialdehyde <=> L-2-Aminoadipate (R13037). Catalysed by L-aminoadipate-semialdehyde dehydrogenase: H3H32_02660.
Glycine <=> L-Serine. 5,10-Methylenetetrahydrofolate + Glycine + H2O <=> Tetrahydrofolate + L-Serine (R00945, EC 2.1.2.1). Catalysed by glycine hydroxymethyltransferase: H3H32_28685.
Hydroxypyruvate <=> D-Glycerate. D-Glycerate + NAD+ <=> Hydroxypyruvate + NADH + H+ (R01388, EC 1.1.1.29). Catalysed by glycerate dehydrogenase: H3H32_05425.
D-Glycerate <=> 2-Phospho-D-glycerate. D-Glycerate + ATP <=> 2-Phospho-D-glycerate + ADP (R08572, EC 2.7.1.165). Catalysed by glycerate 2-kinase: H3H32_07785, H3H32_12880.
2-Phospho-D-glycerate <=> Phosphoenolpyruvate. 2-Phospho-D-glycerate <=> Phosphoenolpyruvate + H2O (R00658, EC 4.2.1.11). Catalysed by enolase 1/2/3: eno (H3H32_28990).
Phenylacetyl-CoA <=> 2-(1,2-Epoxy-1,2-dihydrophenyl)acetyl-CoA. Phenylacetyl-CoA + Oxygen + NADPH + H+ <=> 2-(1,2-Epoxy-1,2-dihydrophenyl)acetyl-CoA + H2O + NADP+ (R09838, EC 1.14.13.149). Catalysed by ring-1,2-phenylacetyl-CoA epoxidase subunit PaaE: H3H32_29485, H3H32_31605.
2-(1,2-Epoxy-1,2-dihydrophenyl)acetyl-CoA <=> 2-Oxepin-2(3H)-ylideneacetyl-CoA (R09837, EC 5.3.3.18). Catalysed by 2-(1,2-epoxy-1,2-dihydrophenyl)acetyl-CoA isomerase: H3H32_03820.
3-Oxo-5,6-dehydrosuberyl-CoA <=> 5-Carboxy-2-pentenoyl-CoA. 3-Oxo-5,6-dehydrosuberyl-CoA + CoA <=> 5-Carboxy-2-pentenoyl-CoA + Acetyl-CoA (R09839, EC 2.3.1.223). Catalysed by 2-(1,2-epoxy-1,2-dihydrophenyl)acetyl-CoA isomerase: H3H32_03820.
5-Carboxy-2-pentenoyl-CoA <=> (3S)-3-Hydroxyadipyl-CoA. 5-Carboxy-2-pentenoyl-CoA + H2O <=> (3S)-3-Hydroxyadipyl-CoA (R06942, EC 4.2.1.17). Catalysed by 3-hydroxyacyl-CoA dehydrogenase / enoyl-CoA hydratase / 3-hydroxybutyryl-CoA epimerase: H3H32_28025.
(3S)-3-Hydroxyadipyl-CoA <=> 3-Oxoadipyl-CoA. (3S)-3-Hydroxyadipyl-CoA + NAD+ <=> 3-Oxoadipyl-CoA + NADH + H+ (R06941, EC 1.1.1.157, 1.1.1.35). Catalysed by 3-hydroxybutyryl-CoA dehydrogenase: H3H32_14565, H3H32_23165; 3-hydroxyacyl-CoA dehydrogenase / enoyl-CoA hydratase / 3-hydroxybutyryl-CoA epimerase: H3H32_28025.
3-Oxoadipyl-CoA <=> Succinyl-CoA. Succinyl-CoA + Acetyl-CoA <=> CoA + 3-Oxoadipyl-CoA (R00829, EC 2.3.1.16). Catalysed by acetyl-CoA acyltransferase: H3H32_29365.
Coenzyme M 7-mercaptoheptanoylthreonine-phosphate heterodisulfide <=> Coenzyme B + Coenzyme M. Coenzyme M 7-mercaptoheptanoylthreonine-phosphate heterodisulfide + Dihydromethanophenazine <=> Coenzyme B + Coenzyme M + Methanophenazine (R04540, EC 1.8.98.1). Catalysed by heterodisulfide reductase subunit D: H3H32_30315.
Acetate <=> Acetyl phosphate. ATP + Acetate <=> ADP + Acetyl phosphate (R00315, EC 2.7.2.1). Catalysed by acetate kinase: H3H32_24065.
Acetate <=> Acetyl-CoA. ATP + Acetate + CoA <=> AMP + Diphosphate + Acetyl-CoA (R00235, EC 6.2.1.1). Catalysed by acetyl-CoA synthetase: acs (H3H32_05890).
10-Formyltetrahydrofolate <=> 5,10-Methenyltetrahydrofolate. 5,10-Methenyltetrahydrofolate + H2O <=> 10-Formyltetrahydrofolate + H+ (R01655, EC 3.5.4.9). Catalysed by methylenetetrahydrofolate dehydrogenase (NADP+) / methenyltetrahydrofolate cyclohydrolase: H3H32_14810.
5,10-Methenyltetrahydrofolate <=> 5,10-Methylenetetrahydrofolate. 5,10-Methylenetetrahydrofolate + NADP+ <=> 5,10-Methenyltetrahydrofolate + NADPH (R01220, EC 1.5.1.5). Catalysed by methylenetetrahydrofolate dehydrogenase (NADP+) / methenyltetrahydrofolate cyclohydrolase: H3H32_14810.
5,10-Methylenetetrahydrofolate <=> 5-Methyltetrahydrofolate. 5-Methyltetrahydrofolate + NAD+ <=> 5,10-Methylenetetrahydrofolate + NADH + H+ (R07168, EC 1.5.1.54). Catalysed by methylenetetrahydrofolate reductase (NADH): metF (H3H32_12965).
D-Galactonate <=> 2-Dehydro-3-deoxy-D-galactonate. D-Galactonate <=> 2-Dehydro-3-deoxy-D-galactonate + H2O (R03033, EC 4.2.1.6). Catalysed by galactonate dehydratase: H3H32_04880, dgoD (H3H32_18985), H3H32_34435.
L-Aspartate <=> 4-Phospho-L-aspartate. ATP + L-Aspartate <=> ADP + 4-Phospho-L-aspartate (R00480, EC 2.7.2.4). Catalysed by aspartate kinase: H3H32_30440, H3H32_31275; bifunctional aspartokinase / homoserine dehydrogenase 1: thrA (H3H32_25080).
4-Phospho-L-aspartate <=> L-Aspartate 4-semialdehyde. L-Aspartate 4-semialdehyde + Orthophosphate + NADP+ <=> 4-Phospho-L-aspartate + NADPH + H+ (R02291, EC 1.2.1.11). Catalysed by aspartate-semialdehyde dehydrogenase: H3H32_31825.
L-Xylulose 5-phosphate <=> L-Ribulose 5-phosphate. L-Ribulose 5-phosphate <=> L-Xylulose 5-phosphate (R03244, EC 5.1.3.22). Catalysed by L-ribulose-5-phosphate 3-epimerase: H3H32_29990.
L-Ribulose 5-phosphate <=> D-Xylulose 5-phosphate (R05850, EC 5.1.3.4). Catalysed by L-ribulose-5-phosphate 4-epimerase: H3H32_04990.
3-Oxopropanoate <=> Acetyl-CoA. 3-Oxopropanoate + CoA + NAD+ <=> Acetyl-CoA + CO2 + NADH + H+ (R00705, EC 1.2.1.18, 1.2.1.27). Catalysed by malonate-semialdehyde dehydrogenase (acetylating) / methylmalonate-semialdehyde dehydrogenase: H3H32_12500.
3-Oxopropanoate <=> Acetyl-CoA. 3-Oxopropanoate + CoA + NADP+ <=> Acetyl-CoA + CO2 + NADPH + H+ (R00706, EC 1.2.1.18). Catalysed by malonate-semialdehyde dehydrogenase (acetylating) / methylmalonate-semialdehyde dehydrogenase: H3H32_12500.
(S)-Malate <=> Pyruvate + CO2. (S)-Malate + NADP+ <=> Pyruvate + CO2 + NADPH + H+ (R00216, EC 1.1.1.40). Catalysed by malate dehydrogenase (oxaloacetate-decarboxylating)(NADP+): H3H32_05615.
Acetaldehyde <=> Acetate. Acetaldehyde + NAD+ + H2O <=> Acetate + NADH + H+ (R00710, EC 1.2.1.3). Catalysed by aldehyde dehydrogenase (NAD+): H3H32_09595.
Acetaldehyde <=> Acetate. Acetaldehyde + NADP+ + H2O <=> Acetate + NADPH + H+ (R00711, EC 1.2.1.-). Catalysed by aldehyde dehydrogenase: H3H32_11985.
Glycolate <=> Glyoxylate. Glycolate + NAD+ <=> Glyoxylate + NADH + H+ (R00717, EC 1.1.1.29). Catalysed by glycerate dehydrogenase: H3H32_05425.
Fumarate + Acetoacetate <=> 4-Fumarylacetoacetate. Acetoacetate + Fumarate <=> 4-Fumarylacetoacetate + H2O (R01364, EC 3.7.1.2). Catalysed by fumarylacetoacetase: fahA (H3H32_00865).
(S)-Malate <=> Glyoxylate. (S)-Malate + CoA <=> Acetyl-CoA + H2O + Glyoxylate (R00472, EC 2.3.3.9). Catalysed by malate synthase: H3H32_30430.
Pyruvate <=> Phosphoenolpyruvate. ATP + Pyruvate <=> ADP + Phosphoenolpyruvate (R00200, EC 2.7.1.40). Catalysed by pyruvate kinase: pyk (H3H32_26230).
Pyruvate <=> Acetyl-CoA. Pyruvate + CoA + NAD+ <=> Acetyl-CoA + CO2 + NADH + H+ (R00209, EC 1.2.1.104). Catalysed by pyruvate dehydrogenase E1 component subunit alpha: pdhA (H3H32_30120); pyruvate dehydrogenase E1 component subunit beta: H3H32_29630; dihydrolipoyl dehydrogenase: lpdA (H3H32_27430), lpdA (H3H32_32480); pyruvate dehydrogenase E2 component (dihydrolipoyllysine-residue acetyltransferase): H3H32_02150.
Pyruvate + Succinate semialdehyde <=> 2,4-Dihydroxyhept-2-enedioate. Succinate semialdehyde + Pyruvate <=> 2,4-Dihydroxyhept-2-enedioate (R01647, EC 4.1.2.52). Catalysed by 4-hydroxy-2-oxoheptanedioate aldolase: H3H32_14005.
Succinate semialdehyde <=> Succinate. Succinate semialdehyde + NAD+ + H2O <=> Succinate + NADH + H+ (R00713, EC 1.2.1.16). Catalysed by succinate-semialdehyde dehydrogenase / glutarate-semialdehyde dehydrogenase: H3H32_00015, H3H32_36855.
Succinate semialdehyde <=> Succinate. Succinate semialdehyde + NADP+ + H2O <=> Succinate + NADPH + H+ (R00714, EC 1.2.1.16, 1.2.1.79). Catalysed by succinate-semialdehyde dehydrogenase / glutarate-semialdehyde dehydrogenase: H3H32_00015, H3H32_36855.
(S)-3-Hydroxybutanoyl-CoA <=> Acetoacetyl-CoA. (S)-3-Hydroxybutanoyl-CoA + NADP+ <=> Acetoacetyl-CoA + NADPH + H+ (R01976, EC 1.1.1.157). Catalysed by 3-hydroxybutyryl-CoA dehydrogenase: H3H32_14565, H3H32_23165.
L-Glutamate <=> L-Glutamine. 2 L-Glutamate + NADP+ <=> L-Glutamine + 2-Oxoglutarate + NADPH + H+ (R00114, EC 1.4.1.13). Catalysed by glutamate synthase (NADPH) large chain: gltB; glutamate synthase (NADPH) small chain: H3H32_12040.
L-Glutamate <=> 2-Oxoglutarate. L-Glutamate + NAD+ + H2O <=> 2-Oxoglutarate + Ammonia + NADH + H+ (R00243, EC 1.4.1.3). Catalysed by glutamate dehydrogenase (NAD(P)+): H3H32_31180.
2-Oxoglutarate <=> Succinyl-CoA. 2-Oxoglutarate + CoA + NAD+ <=> Succinyl-CoA + CO2 + NADH + H+ (R08549, EC 1.2.1.105). Catalysed by 2-oxoglutarate dehydrogenase E1 component: H3H32_28940; dihydrolipoyl dehydrogenase: lpdA; 2-oxoglutarate dehydrogenase E2 component (dihydrolipoamide succinyltransferase): H3H32_17170, odhB (H3H32_28945).
L-Glutamate <=> L-Glutamyl-tRNA(Glu). tRNA(Glu) + L-Glutamate + ATP <=> L-Glutamyl-tRNA(Glu) + Diphosphate + AMP (R05578, EC 6.1.1.17). Catalysed by glutamyl-tRNA synthetase: H3H32_28255.
L-Glutamyl-tRNA(Glu) <=> (S)-4-Amino-5-oxopentanoate. L-Glutamyl-tRNA(Glu) + NADPH + H+ <=> (S)-4-Amino-5-oxopentanoate + tRNA(Glu) + NADP+ (R04109, EC 1.2.1.70). Catalysed by glutamyl-tRNA reductase: H3H32_21085.
